metacyc_16_0_correct_with_REVERSE (sthiele/pyasp): caffeine biosynthesis I
Organism: an organism or community that the file does not name
4 reactions.
The model file names no subsystems; reactions are grouped by the subsystem or pathway that their identifiers have in BiGG, VMH, KEGG or MetaCyc, so a group may be only a fragment of its pathway.

1. S-adenosyl-L-methionine:xanthosine N7-methyltransferase
   xanthosine: C10H12N4O6 + S-adenosyl-L-methionine: C15H23N6O5S -> H+: H + 7-methylxanthosine: C11H14N4O6 + S-adenosyl-L-homocysteine: C14H20N6O5S  (CCO-CYTOSOL)

2. 7-methylxanthosine ribohydrolase
   7-methylxanthosine: C11H14N4O6 + H2O: H2O -> D-ribose: C5H10O5 + 7-methylxanthine: C6H6N4O2  (CCO-CYTOSOL)

3. S-adenosyl-L-methionine:7-methylxanthine N3-methyltransferase
   7-methylxanthine: C6H6N4O2 + S-adenosyl-L-methionine: C15H23N6O5S -> H+: H + theobromine: C7H8N4O2 + S-adenosyl-L-homocysteine: C14H20N6O5S  (CCO-CYTOSOL)

4. S-adenosyl-L-methionine:3,7-dimethylxanthine N1-methyltransferase
   theobromine: C7H8N4O2 + S-adenosyl-L-methionine: C15H23N6O5S -> H+: H + caffeine: C8H10N4O2 + S-adenosyl-L-homocysteine: C14H20N6O5S  (CCO-CYTOSOL)